One subsystem of Gut microbiome atlas model msp_0696, a genome-scale metabolic model of Acidaminococcus fermentans (metagenomic species pangenome msp_0696): 8 reactions.
The model file names no subsystems; reactions are grouped by the subsystem or pathway that their identifiers have in BiGG, VMH, KEGG or MetaCyc, so a group may be only a fragment of its pathway.

1. UDP-N-acetylmuramoyl-L-alanyl-D-glutamyl-L-lysine:alanyl-D-alanine, EC 6.3.2.10
   ATP + Ala-Ala + UDP-N-acetylmuramoyl-L-alanyl-D-glutamyl-L-lysine → ADP + Phosphate + H+ + UDP-N-acetylmuramoyl-L-alanyl-D-glutamyl-L-lysyl-D-alanyl-D-alanine  (cytosol)

2. UDP-N-acetylmuramoyl-L-alanyl-D-glutamyl-L-lysine:alanyl-D-alanine, EC 6.3.2.10
   ATP + Ala-Ala + UDP-N-acetylmuramoyl-L-alanyl-gamma-D-glutamyl-L-lysine → ADP + Phosphate + H+ + UDPMurAc(oyl-L-Ala-D-gamma-Glu-L-Lys-D-Ala-D-Ala)  (cytosol)

3. UDPMurAc(oyl-L-Ala-D-gamma-Glu-L-Lys-D-Ala-D-Ala):undecaprenyl-, EC 2.7.8.13
   Undecaprenylphosphate + UDPMurAc(oyl-L-Ala-D-gamma-Glu-L-Lys-D-Ala-D-Ala) ⇌ UMP + MurAc(oyl-L-Ala-D-gamma-Glu-L-Lys-D-Ala-D-Ala)-diphospho- undecaprenol  (cytosol)

4. UDPMurAc(oyl-L-Ala-D-gamma-Glu-L-Lys-D-Ala-D-Ala):undecaprenyl-, EC 2.7.8.13
   Undecaprenylphosphate + UDP-N-acetylmuramoyl-L-alanyl-D-glutamyl-6-carboxy-L-lysyl-D-alanyl- D-alanine ⇌ UMP + Undecaprenyl-diphospho-N-acetylmuramoyl-L-alanyl-D-glutamyl-meso-2-6-diaminopimeloyl-D-alanyl-D-alanine  (cytosol)

5. UDP-N-acetylglucosamine-N-acetylmuramyl-(pentapeptide)pyrophosphoryl-undecaprenol N-acetylglucosamine transferase, EC 2.4.1.227
   UDP-N-acetylglucosamine + Undecaprenyl-diphospho-N-acetylmuramoyl-L-alanyl-D-glutamyl-meso-2-6-diaminopimeloyl-D-alanyl-D-alanine ⇌ UDP + Undecaprenyl-diphospho-N-acetylmuramoyl--N-acetylglucosamine-L-ala-D-glu-meso-2-6-diaminopimeloyl-D-ala-D-ala  (cytosol)

6. UDP-N-acetylglucosamine-N-acetylmuramyl-(pentapeptide)pyrophosphoryl-undecaprenol N-acetylglucosamine transferase, EC 2.4.1.227
   UDP-N-acetylglucosamine + MurAc(oyl-L-Ala-D-gamma-Glu-L-Lys-D-Ala-D-Ala)-diphospho- undecaprenol ⇌ UDP + Undecaprenyl-diphospho-N-acetylmuramoyl-(N-acetylglucosamine)-L-alanyl-gamma-D-glutamyl-L-lysyl-D-alanyl-D-alanine  (cytosol)

7. Undecaprenyl-diphospho-N-acetylmuramoyl-(N-acetylglucosamine)-, EC 6.3.1.2
   ATP + NH3 + Undecaprenyl-diphospho-N-acetylmuramoyl-(N-acetylglucosamine)-L-alanyl-gamma-D-glutamyl-L-lysyl-D-alanyl-D-alanine → ADP + Phosphate + H+ + Undecaprenyl-diphospho-N-acetylmuramoyl-(N-acetylglucosamine)-L-alanyl-D-isoglutaminyl-L-lysyl-D-alanyl-D-alanine  (cytosol)

8. Undecaprenyl-diphosphate phosphohydrolase, EC 3.6.1.27
   H2O + Bactoprenyl diphosphate → Phosphate + H+ + Undecaprenylphosphate  (cytosol)

Subsystem: Peptidoglycan biosynthesis